A KEGG organism pathway
Organism: Wolbachia endosymbiont of Spodoptera picta (Prokaryotes > Bacteria > Alphaproteobacteria > Wolbachia)
Derived from the reference map by orthology, which does not show that the pathway is active here.

Genes
- uvrA (JKF54_05615): excinuclease ABC subunit UvrA [K03701]
- uvrB (JKF54_03000): excinuclease ABC subunit UvrB [K03702]
- uvrC (JKF54_04815): excinuclease ABC subunit UvrC [K03703]
- JKF54_03700: UvrD-helicase domain-containing protein [K03657; EC 5.6.2.4]
- ligA (JKF54_01665): NAD-dependent DNA ligase LigA [K01972; EC 6.5.1.2]

Name of this pathway: Nucleotide excision repair - Wolbachia endosymbiont of Spodoptera picta
KEGG pathway wes03420
Class: Genetic Information Processing > Replication and repair
